Polycyclic aromatic hydrocarbon degradation in Pelagibacter sp. (strain IMCC9063)
Subsystem of Path2Models BMID000000140211, a genome-scale metabolic model of Pelagibacter sp. (strain IMCC9063). It holds 2 reactions and 1 gene.
The model assigns no subsystems; reactions are grouped by the KEGG pathway of their KEGG reaction, so a group may be only a fragment of its pathway. Arrows are two-way because the pipeline did not curate directions.

1. Protocatechuate:oxygen 3,4-oxidoreductase (decyclizing) (MNXR4119_i), EC 1.13.11.3
   2 H(+) + 3-carboxy-cis,cis-muconate(3-) <-> 3,4-dihydroxybenzoate + dioxygen  (intracellular)

2. salicylate,NADH:oxygen oxidoreductase (1-hydroxylating, decarboxylating) (MNXR7212_i), EC 1.14.13.1
   2 H(+) + NADH(2-) + salicylate + dioxygen <-> CO(2) + catechol + H2O + NAD(+)  (intracellular)
   Genes: MetaCyc_GHAA_718_MONOMER